GCF_000154205.1_ASM15420v1_genomic (zimmmermann-kogadeeva-group/GEMsembler): acetylene degradation
Organism: an organism or community that the file does not name
5 reactions and 3 genes.

reaction | equation | compartment | EC | gene rule | PMID
acetaldehyde:NAD+ oxidoreductase (CoA-acetylating) | NAD + CoA + Acetaldehyde ⇌ H+ + NADH + Acetyl-CoA | cytosol | 1.2.1.10 | - | -
acetyl-CoA:phosphate acetyltransferase | Phosphate + Acetyl-CoA ⇌ CoA + Acetylphosphate | cytosol | 2.3.1.8 | NZ_DS362233.1_7377_6394 | -
ATP:acetate phosphotransferase | ATP + Acetate ⇌ ADP + Acetylphosphate | cytosol | 2.7.2.1 | NZ_DS362233.1_6345_5152 | -
butanal:NAD+ oxidoreductase (CoA-acylating) | NAD + CoA + Butanal ⇌ H+ + NADH + Butyryl-CoA | cytosol | 1.2.1.10 | - | -
Propane-1,3-diol:NAD+ 1-oxidoreductase | H+ + NADH + Propanal ⇌ NAD + Optal | cytosol | 1.1.1.202 | NZ_DS362234.1_69681_68536 | -